# Valine, leucine and isoleucine biosynthesis - Staphylococcus aureus subsp. aureus LGA251 (MRSA)
KEGG pathway suf00290
Organism: Staphylococcus aureus subsp. aureus LGA251 (MRSA) (Prokaryotes > Bacteria > Bacilli > Staphylococcus)
Genes are placed on KEGG's reference pathway by orthology. The organism may not use every step.
Class: Metabolism > Amino acid metabolism

Leucine biosynthesis, 2-oxoisovalerate => 2-oxoisocaproate (module M00432, complete in this genome)
1. 3-Methyl-2-oxobutanoic acid + Acetyl-CoA => alpha-Isopropylmalate. alpha-Isopropylmalate + CoA <=> Acetyl-CoA + 3-Methyl-2-oxobutanoic acid + H2O (R01213, EC 2.3.3.13). Catalysed by 2-isopropylmalate synthase: leuA (SARLGA251_18600).
2. alpha-Isopropylmalate <=> (2R,3S)-3-Isopropylmalate. alpha-Isopropylmalate <=> 2-Isopropylmaleate + H2O (R03968, EC 4.2.1.33). Catalysed by 3-isopropylmalate/(R)-2-methylmalate dehydratase large subunit: leuC (SARLGA251_18620); 3-isopropylmalate/(R)-2-methylmalate dehydratase small subunit: leuD (SARLGA251_18630). Then: (2R,3S)-3-Isopropylmalate <=> 2-Isopropylmaleate + H2O (R04001, EC 4.2.1.33). Catalysed by 3-isopropylmalate/(R)-2-methylmalate dehydratase large subunit: leuC; 3-isopropylmalate/(R)-2-methylmalate dehydratase small subunit: leuD.
3. (2R,3S)-3-Isopropylmalate => 4-Methyl-2-oxopentanoate. (2R,3S)-3-Isopropylmalate + NAD+ <=> (2S)-2-Isopropyl-3-oxosuccinate + NADH + H+ (R04426, EC 1.1.1.85). Catalysed by 3-isopropylmalate dehydrogenase: leuB (SARLGA251_18610). Then: 4-Methyl-2-oxopentanoate + CO2 <=> (2S)-2-Isopropyl-3-oxosuccinate (R01652). Non-enzymatic.

Valine/isoleucine biosynthesis, pyruvate => valine / 2-oxobutanoate => isoleucine (module M00019, partly present)
1. Pyruvate => (S)-2-Acetolactate. (S)-2-Acetolactate + CO2 <=> 2 Pyruvate (R00226, EC 2.2.1.6). Catalysed by acetolactate synthase I/II/III large subunit: ilvB (SARLGA251_18570), SARLGA251_20010.
2. (S)-2-Acetolactate <=> 3-Hydroxy-3-methyl-2-oxobutanoic acid (R05071, EC 1.1.1.86). Catalysed by ketol-acid reductoisomerase: ilvC (SARLGA251_18590).
3. 3-Hydroxy-3-methyl-2-oxobutanoic acid <=> (R)-2,3-Dihydroxy-3-methylbutanoate. (R)-2,3-Dihydroxy-3-methylbutanoate + NADP+ <=> 3-Hydroxy-3-methyl-2-oxobutanoic acid + NADPH + H+ (R04440, EC 1.1.1.86). Catalysed by ketol-acid reductoisomerase: ilvC.
* Alternative to steps 2-3: (S)-2-Acetolactate => (R)-2,3-Dihydroxy-3-methylbutanoate. (R)-2,3-Dihydroxy-3-methylbutanoate + NADP+ <=> (S)-2-Acetolactate + NADPH + H+ (R04439, EC 1.1.1.86). Catalysed by ketol-acid reductoisomerase: ilvC.
4. (R)-2,3-Dihydroxy-3-methylbutanoate => 3-Methyl-2-oxobutanoic acid. (R)-2,3-Dihydroxy-3-methylbutanoate <=> 3-Methyl-2-oxobutanoic acid + H2O (R04441, EC 4.2.1.9). Catalysed by dihydroxy-acid dehydratase: ilvD (SARLGA251_18560).
5. 3-Methyl-2-oxobutanoic acid => L-Valine. L-Valine + 2-Oxoglutarate <=> 3-Methyl-2-oxobutanoic acid + L-Glutamate (R01214, EC 2.6.1.42). Catalysed by branched-chain amino acid aminotransferase: SARLGA251_04900.
6. New starting compound: 2-Oxobutanoate => (S)-2-Aceto-2-hydroxybutanoate. Pyruvate + 2-Oxobutanoate <=> (S)-2-Aceto-2-hydroxybutanoate + CO2 (R08648, EC 2.2.1.6). Catalysed by acetolactate synthase I/II/III large subunit: ilvB, SARLGA251_20010.
7. (S)-2-Aceto-2-hydroxybutanoate <=> (R)-3-Hydroxy-3-methyl-2-oxopentanoate (R05069, EC 1.1.1.86). Catalysed by ketol-acid reductoisomerase: ilvC.
8. (R)-3-Hydroxy-3-methyl-2-oxopentanoate <=> (R)-2,3-Dihydroxy-3-methylpentanoate. (R)-2,3-Dihydroxy-3-methylpentanoate + NADP+ <=> (R)-3-Hydroxy-3-methyl-2-oxopentanoate + NADPH + H+ (R05068, EC 1.1.1.86). Catalysed by ketol-acid reductoisomerase: ilvC.
9. (R)-2,3-Dihydroxy-3-methylpentanoate => (S)-3-Methyl-2-oxopentanoic acid. (R)-2,3-Dihydroxy-3-methylpentanoate <=> (S)-3-Methyl-2-oxopentanoic acid + H2O (R05070, EC 4.2.1.9). Catalysed by dihydroxy-acid dehydratase: ilvD.
10. (S)-3-Methyl-2-oxopentanoic acid => L-Isoleucine. L-Isoleucine + 2-Oxoglutarate <=> (S)-3-Methyl-2-oxopentanoic acid + L-Glutamate (R02199, EC 2.6.1.42). Catalysed by branched-chain amino acid aminotransferase: SARLGA251_04900.

Isoleucine biosynthesis, pyruvate => 2-oxobutanoate (module M00535, partly present)
1. Pyruvate => (R)-2-Methylmalate. Reaction R07399. No gene is listed for this step.
2. (R)-2-Methylmalate => 2-Methylmaleate. (R)-2-Methylmalate <=> 2-Methylmaleate + H2O (R03896, EC 4.2.1.35). Catalysed by 3-isopropylmalate/(R)-2-methylmalate dehydratase large subunit: leuC; 3-isopropylmalate/(R)-2-methylmalate dehydratase small subunit: leuD.
3. 2-Methylmaleate => D-erythro-3-Methylmalate. 2-Methylmaleate + H2O <=> D-erythro-3-Methylmalate (R03898, EC 4.2.1.35). Catalysed by 3-isopropylmalate/(R)-2-methylmalate dehydratase large subunit: leuC; 3-isopropylmalate/(R)-2-methylmalate dehydratase small subunit: leuD.
4. D-erythro-3-Methylmalate => 2-Oxobutanoate. 2-Oxobutanoate + CO2 + NADH + H+ <=> D-erythro-3-Methylmalate + NAD+ (R00994, EC 1.1.1.85). Catalysed by 3-isopropylmalate dehydrogenase: leuB.

Further reactions
* L-Threonine => 2-Oxobutanoate. L-Threonine <=> 2-Oxobutanoate + Ammonia (R00996, EC 4.3.1.19). Catalysed by threonine dehydratase: tdcB (SARLGA251_13530), ilvA (SARLGA251_18640).
* L-Leucine <=> 4-Methyl-2-oxopentanoate. L-Leucine + 2-Oxoglutarate <=> 4-Methyl-2-oxopentanoate + L-Glutamate (R01090, EC 2.6.1.42). Catalysed by branched-chain amino acid aminotransferase: SARLGA251_04900.

Modules complete in this genome
* Leucine biosynthesis, 2-oxoisovalerate => 2-oxoisocaproate (M00432)
